One subsystem of E_limosum (behzadk/ParaGEM), a genome-scale metabolic model of an organism or community that the file does not name: 71 reactions and 45 genes.
The model file names no subsystems; reactions are grouped by the subsystem or pathway that their identifiers have in BiGG, VMH, KEGG or MetaCyc, so a group may be only a fragment of its pathway.

- AMP + ATP ⇌ 2 ADP in the cytosol. Adenylate kinase (EC 2.7.4.3), encoded by DSM20543_02004.
- ATP → CAMP + Diphosphate in the cytosol. Adenylate cyclase (EC 4.6.1.1), no gene assigned.
- CAMP + H2O → AMP + H+ in the cytosol. 3',5'-cyclic-nucleotide phosphodiesterase (EC 3.1.4.53), encoded by DSM20543_00818 or DSM20543_01131 or DSM20543_01385 or DSM20543_02318.
- ADPribose + H2O → AMP + 2 H+ + Alpha-D-Ribose 5-phosphate in the cytosol. ADPribose diphosphatase (EC 3.6.1.13), encoded by DSM20543_02078 or DSM20543_02335.
- Adenine + 5-Phospho-alpha-D-ribose 1-diphosphate → AMP + Diphosphate in the cytosol. Adenine phosphoribosyltransferase (EC 2.4.2.8), encoded by DSM20543_02538 or DSM20543_03392.
- ATP + H+ + H2O → ITP + Ammonium in the cytosol. ATP amine hydrolysis (spontaneous) (EC 3.5.4.18), spontaneous (no gene).
- AMP + ITP ⇌ ADP + IDP in the cytosol. Adentylate kinase (ITP), no gene assigned.
- H2O + ITP → H+ + IDP + Phosphate in the cytosol. Nucleoside-triphosphatase (ITP) (EC 3.6.1.5), encoded by DSM20543_02995 or DSM20543_03645.
- H2O + ITP → H+ + IMP + Diphosphate in the cytosol. Nucleoside triphosphate pyrophosphorylase (itp) (EC 3.6.1.8), encoded by DSM20543_00748 or DSM20543_02527.
- Cytosine + H+ + H2O → Ammonium + Uracil in the cytosol. Cytosine deaminase (EC 3.5.4.1), encoded by DSM20543_02630.
- 5-Phospho-alpha-D-ribose 1-diphosphate + Uracil → Diphosphate + UMP in the cytosol. Uracil phosphoribosyltransferase (EC 2.4.2.9), encoded by DSM20543_02596.
- H2O + UMP → Phosphate + Uridine in the cytosol. 5'-nucleotidase (UMP) (EC 3.1.3.5), encoded by DSM20543_00171 or DSM20543_03438.
- ATP + UMP ⇌ ADP + UDP in the cytosol. UMP kinase (EC 2.7.4.4), encoded by DSM20543_02088 or DSM20543_02112.
- ATP + CMP ⇌ ADP + CDP in the cytosol. Cytidylate kinase (CMP) (EC 2.7.4.25), encoded by DSM20543_02088.
- CDP + H+ + Phosphoenolpyruvate → CTP + Pyruvate in the cytosol. Pyruvate kinase(4) (EC 2.7.1.40), no gene assigned.
- CTP + H2O → CDP + H+ + Phosphate in the cytosol. Nucleoside-triphosphatase (CTP) (EC 3.6.1.5), encoded by DSM20543_02995 or DSM20543_03645.
- CDP + Reduced thioredoxin → DCDP + H2O + Oxidized thioredoxin in the cytosol. Ribonucleoside-diphosphate reductase (CDP) (EC 1.17.4.1), encoded by DSM20543_00902 or DSM20543_01302.
- ATP + DCMP ⇌ ADP + DCDP in the cytosol. Cytidylate kinase (dCMP) (EC 2.7.4.25), encoded by DSM20543_02088.
- CTP + H2O → CMP + H+ + Diphosphate in the cytosol. Nucleoside triphosphate pyrophosphorylase (ctp) (EC 3.6.1.8), encoded by DSM20543_02527.
- CTP + Reduced thioredoxin → DCTP + H2O + Oxidized thioredoxin in the cytosol. Ribonucleoside triphosphate reductase  CTP (EC 1.17.4.2), encoded by DSM20543_03284.
- DCTP + H+ + H2O → DUTP + Ammonium in the cytosol. DCTP deaminase (EC 3.5.4.13), encoded by DSM20543_04123.
- DUTP + H2O → DUMP + H+ + Diphosphate in the cytosol. DUTP diphosphatase (EC 3.6.1.23), encoded by DSM20543_01309.
- DUMP + 5,10-Methylenetetrahydrofolate → 7,8-Dihydrofolate + DTMP in the cytosol. Thymidylate synthase (EC 2.1.1.45), encoded by DSM20543_03581.
- ATP + DTMP ⇌ ADP + DTDP in the cytosol. DTMP kinase (EC 2.7.4.9), encoded by DSM20543_00925.
- ATP + DTDP ⇌ ADP + DTTP in the cytosol. Nucleoside-diphosphate kinase (ATP:dTDP) (EC 2.7.4.6), no gene assigned.
- DTTP + H2O → DTMP + H+ + Diphosphate in the cytosol. Nucleoside triphosphate pyrophosphorylase (dttp) (EC 3.6.1.19), encoded by DSM20543_02527.
- ATP + DUMP ⇌ ADP + DUDP in the cytosol. Uridylate kinase (dUMP) (EC 2.7.4.9), encoded by DSM20543_02088 or DSM20543_02112.
- DCTP + H2O → DCMP + H+ + Diphosphate in the cytosol. Nucleoside triphosphate pyrophosphorylase (dctp) (EC 3.6.1.65), encoded by DSM20543_02527.
- DCMP + H2O → Deoxycytidine + Phosphate in the cytosol. 5'-nucleotidase (dCMP) (EC 3.1.3.89), encoded by DSM20543_03438.
- 2 GTP → 2 Diphosphate + Cyclic diguanosine monophosphate in the cytosol. Diguanylate cyclase, encoded by DSM20543_00233 or DSM20543_01258 or DSM20543_01369 or DSM20543_01371 or DSM20543_01372 or DSM20543_01386 or DSM20543_02093 or DSM20543_02199 or DSM20543_02444 or DSM20543_03114 or DSM20543_03670 or DSM20543_03930.
- GTP + 2 H2O → GMP + 2 H+ + 2 Phosphate in the cytosol. GTP diphosphohydrolase (EC 3.6.1.5), encoded by DSM20543_00504.
- ATP + GMP ⇌ ADP + GDP in the cytosol. Guanylate kinase (GMP:ATP) (EC 2.7.4.8), encoded by DSM20543_03635.
- GMP + H2O → Guanosine + Phosphate in the cytosol. 5'-nucleotidase (GMP) (EC 3.1.3.5), encoded by DSM20543_03438.
- ATP + Guanosine → ADP + GMP + H+ in the cytosol. Guanosine kinase (EC 2.7.1.73), no gene assigned.
- GTP + H+ + H2O → Ammonium + XTP in the cytosol. GTP amine hydrolysis (spontaneous), spontaneous (no gene).
- H2O + XTP → H+ + Diphosphate + Xanthosine 5'-phosphate in the cytosol. Nucleoside triphosphate pyrophosphorylase (xtp) (EC 3.6.1.66), encoded by DSM20543_00748.
- H2O + Xanthosine 5'-phosphate → Phosphate + Xanthosine in the cytosol. 5'-nucleotidase (XMP) (EC 3.1.3.5), encoded by DSM20543_03438.
- Phosphate + Xanthosine ⇌ Alpha-D-Ribose 1-phosphate + Xanthine in the cytosol. Purine-nucleoside phosphorylase (Xanthosine) (EC 2.4.2.1), no gene assigned.
- H2O + NAD+ + Xanthine → H+ + NADH + Urate in the cytosol. Xanthine dehydrogenase (EC 1.17.1.4), encoded by DSM20543_02170.
- 5-Phospho-alpha-D-ribose 1-diphosphate + Xanthine → Diphosphate + Xanthosine 5'-phosphate in the cytosol. Xanthine phosphoribosyltransferase (EC 2.4.2.8), encoded by DSM20543_00621 or DSM20543_02538.
- H2O + 5-Phosphoguanylyl(3->5)guanosine → 2 GMP + H+ in the cytosol. Linear diguanylate phosphodiesterase, no gene assigned.
- ATP + H+ + Nicotinate D-ribonucleotide ⇌ Deamino-NAD+ + Diphosphate in the cytosol. Nicotinate-nucleotide adenylyltransferase (EC 2.7.7.18), encoded by DSM20543_00338.
- CMP + H2O → Cytidine + Phosphate in the cytosol. 5'-nucleotidase (CMP) (EC 3.1.3.91), encoded by DSM20543_03438.
- AMP + H2O → Adenosine + Phosphate in the cytosol. 5'-nucleotidase (AMP) (EC 3.1.3.5), encoded by DSM20543_03438.
- GTP + H2O → GDP + H+ + Phosphate in the cytosol. Nucleoside-triphosphatase (GTP) (EC 3.6.5.6), encoded by DSM20543_02995 or DSM20543_03645.
- GTP + H2O → GMP + H+ + Diphosphate in the cytosol. Nucleoside triphosphate pyrophosphorylase (gtp) (EC 3.6.1.8), encoded by DSM20543_01591 or DSM20543_02527.
- ATP + H2O → AMP + H+ + Diphosphate in the cytosol. Nucleoside triphosphate pyrophosphorylase (atp) (EC 3.6.1.8), encoded by DSM20543_02527.
- H+ + Phosphoenolpyruvate + UDP → Pyruvate + UTP in the cytosol. Pyruvate kinase(2) (EC 2.7.1.40), no gene assigned.
- H2O + UTP → H+ + Diphosphate + UMP in the cytosol. Nucleoside triphosphate pyrophosphorylase (utp) (EC 3.6.1.8), encoded by DSM20543_02527.
- Reduced thioredoxin + UTP → DUTP + H2O + Oxidized thioredoxin in the cytosol. Ribonucleoside triphosphate reductase  UTP (EC 1.17.4.2), encoded by DSM20543_03284.
- GDP + H+ + Phosphoenolpyruvate → GTP + Pyruvate in the cytosol. Pyruvate kinase(3) (EC 2.7.1.40), no gene assigned.
- ADP + Reduced thioredoxin → DADP + H2O + Oxidized thioredoxin in the cytosol. Ribonucleoside-diphosphate reductase (ADP) (EC 1.17.4.1), encoded by DSM20543_00902 or DSM20543_01302.
- ATP + DAMP ⇌ ADP + DADP in the cytosol. Deoxyadenylate kinase (EC 2.7.4.3), encoded by DSM20543_02004.
- GDP + Reduced thioredoxin → DGDP + H2O + Oxidized thioredoxin in the cytosol. Ribonucleoside-diphosphate reductase (GDP) (EC 1.17.4.1), encoded by DSM20543_00902 or DSM20543_01302.
- ATP + DGMP ⇌ ADP + DGDP in the cytosol. Deoxyguanylate kinase (dGMP:ATP) (EC 2.7.4.8), encoded by DSM20543_03635.
- Reduced thioredoxin + UDP → DUDP + H2O + Oxidized thioredoxin in the cytosol. Ribonucleoside-diphosphate reductase (UDP) (EC 1.17.4.1), encoded by DSM20543_00902 or DSM20543_01302.
- ATP + Reduced thioredoxin → DATP + H2O + Oxidized thioredoxin in the cytosol. Ribonucleoside triphosphate reductase  ATP (EC 1.17.4.2), encoded by DSM20543_03284.
- DATP + H+ + H2O → DITP + Ammonium in the cytosol. DATP amine hydrolysis (spontaneous), spontaneous (no gene).
- DITP + H2O → DIMP + H+ + Diphosphate in the cytosol. Nucleoside triphosphate pyrophosphorylase (ditp) (EC 3.6.1.66), encoded by DSM20543_00748 or DSM20543_02527.
- DIMP + H2O → Deoxyinosine + Phosphate in the cytosol. 5'-nucleotidase (dIMP), no gene assigned.
- Deoxyinosine + Phosphate ⇌ 2-Deoxy-D-ribose 1-phosphate + Hypoxanthine in the cytosol. Purine-nucleoside phosphorylase (Deoxyinosine) (EC 2.4.2.4), no gene assigned.
- Deoxyguanosine + Phosphate ⇌ 2-Deoxy-D-ribose 1-phosphate + Guanine in the cytosol. Purine-nucleoside phosphorylase (Deoxyguanosine) (EC 2.4.2.4), no gene assigned.
- Guanine + 5-Phospho-alpha-D-ribose 1-diphosphate → GMP + Diphosphate in the cytosol. Guanine phosphoribosyltransferase (EC 2.4.2.8), encoded by DSM20543_02538 or DSM20543_03392.
- H2O + Hypoxanthine + NAD+ → H+ + NADH + Xanthine in the cytosol. Hypoxanthine dehydrogenase (EC 1.17.1.4), encoded by DSM20543_02170.
- Hypoxanthine + 5-Phospho-alpha-D-ribose 1-diphosphate → IMP + Diphosphate in the cytosol. Hypoxanthine phosphoribosyltransferase (Hypoxanthine) (EC 2.4.2.8), encoded by DSM20543_02538.
- DATP + H2O → DAMP + H+ + Diphosphate in the cytosol. Nucleoside triphosphate pyrophosphorylase (datp) (EC 3.6.1.19), encoded by DSM20543_02527.
- DAMP + H2O → Deoxyadenosine + Phosphate in the cytosol. 5'-nucleotidase (dAMP) (EC 3.1.3.89), encoded by DSM20543_03438.
- GTP + Reduced thioredoxin → DGTP + H2O + Oxidized thioredoxin in the cytosol. Ribonucleoside triphosphate reductase  GTP (EC 1.17.4.2), encoded by DSM20543_03284.
- DGTP + H2O → DGMP + H+ + Diphosphate in the cytosol. Nucleoside triphosphate pyrophosphorylase (dgtp) (EC 3.6.1.19), encoded by DSM20543_01591 or DSM20543_02527.
- DGMP + H2O → Deoxyguanosine + Phosphate in the cytosol. 5'-nucleotidase (dGMP) (EC 3.1.3.89), encoded by DSM20543_03438.
- DGTP + H2O → Deoxyguanosine + Inorganic triphosphate in the cytosol. Nucleoside triphosphate tripolyhydrolase (EC 3.1.5.1), encoded by DSM20543_01097.

Subsystem: Nucleotide Salvage Pathway